CoA synthesis in Yersinia enterocolitica subsp. enterocolitica 8081
Subsystem of AGORA 1.03 Yersinia enterocolitica subsp. enterocolitica 8081, a genome-scale metabolic model of Yersinia enterocolitica subsp. enterocolitica 8081. It holds 13 reactions and 13 genes.

reaction | equation | compartment | EC | gene rule | PMID
ATP:Pantothenate 4-Phosphotransferase | ATP + pantetheine <=> ADP + H+ + Pantetheine 4-phosphate | cytosol | - | g.26596.CDS.317 | -
Phosphopantetheine Adenylyltransferase (Ec 2.7.7.3) | ATP + H+ + Pantetheine 4-phosphate => Dephospho-CoA + Diphosphate | cytosol | - | 393305.7.peg.156 | -
Dephospho Coenzyme A Kinase | ATP + Dephospho-CoA => ADP + CoA + H+ | cytosol | 2.7.1.24 | 393305.7.peg.780 | -
2 dehydropantoate formaldehyde lyase 3 methyl 2 oxobutanoate forming | 2-Dehydropantoate <=> 3-methyl-2-oxobutanoate + formaldehyde | cytosol | - | g.26596.CDS.401 | -
3-methyl-2-oxobutanoate hydroxymethyltransferase | 3-methyl-2-oxobutanoate + H2O + 5,10-Methylenetetrahydrofolate => 2-Dehydropantoate + 5,6,7,8-Tetrahydrofolate | cytosol | 2.1.2.11 | 393305.7.peg.814 | -
2 dehydropantoate 2 reductase | 2-Dehydropantoate + H+ + NADPH <=> NADP+ + (R)-Pantoate | cytosol | - | 393305.7.peg.2831 or 393305.7.peg.3352 | -
pantothenate synthase | beta-alanine + ATP + (R)-Pantoate => AMP + H+ + (R)-Pantothenate + Diphosphate | cytosol | 6.3.2.1 | 393305.7.peg.813 | -
Pantothenate Kinase | ATP + (R)-Pantothenate => D-4-Phosphopantothenate + ADP + H+ | cytosol | 2.7.1.33 | 393305.7.peg.369 | -
Phosphopantothenate-Cysteine Ligase | D-4-Phosphopantothenate + ATP + L-cysteine => N-((R)-4-Phosphopantothenoyl)-L-cysteine + AMP + H+ + Diphosphate | cytosol | 6.3.2, 6.3.2.5 | 393305.7.peg.150 | -
Phosphopantothenoylcysteine Decarboxylase | N-((R)-4-Phosphopantothenoyl)-L-cysteine + H+ => CO2 + Pantetheine 4-phosphate | cytosol | 4.1.1.36 | 393305.7.peg.150 | -
(R)-4-Phosphopantothenate:L-Cysteine Ligase Ec:6.3.2.5 | D-4-Phosphopantothenate + CTP + L-cysteine => N-((R)-4-Phosphopantothenoyl)-L-cysteine + CMP + H+ + Diphosphate | cytosol | - | g.26596.CDS.175 | -
acyl-carrier protein synthase | apoprotein + CoA => acyl carrier protein + H+ + adenosine 3,5-bismonophosphate(4-) | cytosol | 2.7.8.7 | g.26596.CDS.1360 | -
[acyl-carrier-protein] phosphodiesterase | acyl carrier protein + H2O => apoprotein + H+ + Pantetheine 4-phosphate | cytosol | 3.1.4.14 | g.26596.CDS.3216 | -